Valine, leucine, and isoleucine metabolism in Bradyrhizobium yuanmingense CCBAU 35157
Subsystem of AGORA2 Bradyrhizobium yuanmingense CCBAU 35157, a genome-scale metabolic model of Bradyrhizobium yuanmingense CCBAU 35157, version 2.01. It holds 35 reactions and 63 genes.

1. (R)-2,3-Dihydroxy-3-methylpentanoate:NADP+ oxidoreductase (23DHMPO), EC 1.1.1.86
   (R)-2,3-Dihydroxy-3-methylpentanoate + NADP+ <-> (R)-3-Hydroxy-3-methyl-2-oxopentanoate + H+ + NADPH  (cytosol)
   Genes: IC46_RS16830

2. (S)-2-Aceto-2-hydroxybutanoate isomerase (2AHBUTI), EC 1.1.1.86, 5.4.99.3
   (S)-2-Aceto-2-hydroxybutanoate <-> (R)-3-Hydroxy-3-methyl-2-oxopentanoate  (cytosol)
   Genes: IC46_RS16830

3. 3-hydroxyisobutyryl-CoA hydrolase (3HBCOAHL), EC 3.1.2.4
   (S)-3-Hydroxyisobutyryl-CoA + H2O -> 3-hydroxy-2-methylpropanoate + CoA + H+  (cytosol)
   Genes: IC46_RS07495

4. 3 hydroxyisobutyrate dehydrogenase (HIBD), EC 1.1.1.31
   3-hydroxy-2-methylpropanoate + NAD+ -> 2-methyl-3-oxopropanoate + H+ + NADH  (cytosol)
   Genes: (IC46_RS25915 or IC46_RS00845 or IC46_RS26170 or IC46_RS18605 or IC46_RS07490 or IC46_RS14145) or (IC46_RS02575 or IC46_RS16560 or IC46_RS26935 or IC46_RS27195 or IC46_RS27225 or IC46_RS31235 or IC46_RS00245 or IC46_RS27105 or IC46_RS00660)

5. methylmalonate-semialdehyde dehydrogenase (MMSAD1), EC 1.2.1.27
   2-methyl-3-oxopropanoate + CoA + NAD+ -> CO2 + NADH + Propanoyl-CoA  (cytosol)
   Genes: IC46_RS07505 or IC46_RS19980

6. acyl-CoA dehydrogenase (Isobutiryl-CoA) (ACOADH2), EC 1.3.8.1
   2 isobutyryl-CoA(4-) + O2 -> 2 2-Methylprop-2-enoyl-CoA + 2 H2O  (cytosol)
   Genes: IC46_RS29100 or IC46_RS35230 or IC46_RS05280 or IC46_RS04635 or IC46_RS22820 or IC46_RS17860 or IC46_RS33235 or IC46_RS09130 or IC46_RS31245 or IC46_RS04620

7. 2-Methylpropanoyl-coa[c]:(acceptor) 2,3-oxidoreductase (IBCOAMPO), EC 1.3.8.1, 1.3.8.7, 1.3.99.12
   FAD + isobutyryl-CoA(4-) <-> 2-Methylprop-2-enoyl-CoA + FADH2  (cytosol)
   Genes: IC46_RS07500

8. dihydroxy-acid dehydratase (2,3-dihydroxy-3-methylbutanoate) (DHAD1), EC 4.2.1.9
   (R)-2,3-Dihydroxy-3-methylbutanoate -> 3-methyl-2-oxobutanoate + H2O  (cytosol)
   Genes: IC46_RS27680 or IC46_RS28530 or IC46_RS18595

9. 3-methyl-2-oxobutanoate synthase (3MOBS), EC 2.3.3.13, 4.1.3.12
   3-Carboxy-3-hydroxy-4-methylpentanoate + CoA + H+ <-> 3-methyl-2-oxobutanoate + Acetyl-CoA + H2O  (cytosol)
   Genes: IC46_RS17055

10. Valine Transaminase (VALTA), EC 2.6.1.42, 2.6.1.6
   2-Oxoglutarate + L-valine <-> 3-methyl-2-oxobutanoate + L-glutamate  (cytosol)
   Genes: IC46_RS27230 or IC46_RS21875

11. Valine-pyruvate aminotransferase, reversible (VPAMTr), EC 2.6.1.66
   Pyruvate + L-valine <-> 3-methyl-2-oxobutanoate + L-alanine  (cytosol)
   Genes: IC46_RS05875

12. Isoleucine Transaminase (ILETA), EC 2.6.1.42
   2-Oxoglutarate + L-isoleucine <-> 3-methyl-2-oxopentanoate + L-glutamate  (cytosol)
   Genes: IC46_RS27230 or IC46_RS21875

13. 2-oxoisovalerate dehydrogenase (acylating; 3-methyl-2-oxopentanoate) (OIVD3), EC 1.2.1.25
   3-methyl-2-oxopentanoate + CoA + NAD+ -> 2-methylbutanoyl-CoA(4-) + CO2 + NADH  (cytosol)

14. (S)-2-methylbutanoyl-coa[c]:acceptor 2,3-oxidoreductase (2MECOAOX), EC 1.3.8.1, 1.3.8.7, 1.3.99.12
   2-methylbutanoyl-CoA(4-) + FAD <-> 2-methylcrotonoyl-CoA(4-) + FADH2  (cytosol)
   Genes: IC46_RS07500

15. (S)-2-methylbutanoyl-CoA:oxygen 2,3-oxidoreductase (ACOAD20), EC 1.3.8.1
   2 2-methylbutanoyl-CoA(4-) + O2 -> 2 2-methylcrotonoyl-CoA(4-) + 2 H2O  (cytosol)
   Genes: (IC46_RS01095 or IC46_RS01100) or (IC46_RS22820 or IC46_RS17860 or IC46_RS29100 or IC46_RS35230 or IC46_RS05280 or IC46_RS04635 or IC46_RS09130 or IC46_RS31245 or IC46_RS04620 or IC46_RS33235)

16. Leucine Transaminase (LEUTA), EC 2.6.1.42, 2.6.1.6, 2.6.1.67
   2-Oxoglutarate + L-leucine <-> 4-methyl-2-oxopentanoate + L-glutamate  (cytosol)
   Genes: IC46_RS27230 or IC46_RS21875

17. 2-oxoisovalerate dehydrogenase (acylating; 4-methyl-2-oxopentaoate) (OIVD1r), EC 1.2.1.25
   4-methyl-2-oxopentanoate + CoA + NAD+ <-> CO2 + Isovaleryl-CoA + NADH  (cytosol)

18. 3-Methylbutanoyl-CoA:(acceptor) 2,3-oxidoreductase (ACOAD8), EC 1.3.8.4
   FAD + Isovaleryl-CoA <-> 3-methylbut-2-enoyl-CoA(4-) + FADH2  (cytosol)
   Genes: IC46_RS05280

19. Methylcrotonyl-CoA carboxylase (MCCCr), EC 6.4.1.4
   3-methylbut-2-enoyl-CoA(4-) + ATP + Bicarbonate <-> trans-3-methylglutaconyl-CoA(5-) + ADP + H+ + phosphate  (cytosol)
   Genes: IC46_RS05270 or (IC46_RS05275 and unknown gene)

20. (S)-3-Hydroxy-3-methylglutaryl-CoA hydro-lyase (MGCOAH), EC 4.2.1.18
   Hydroxymethylglutaryl-CoA <-> trans-3-methylglutaconyl-CoA(5-) + H2O  (cytosol)
   Genes: IC46_RS33095

21. Dihydroxy-acid dehydratase (2,3-dihydroxy-3-methylpentanoate) (DHAD2), EC 4.2.1.9
   (R)-2,3-Dihydroxy-3-methylpentanoate -> 3-methyl-2-oxopentanoate + H2O  (cytosol)
   Genes: IC46_RS18595 or IC46_RS27680 or IC46_RS28530

22. 3-isopropylmalate dehydrogenase (EC 1.1.1.85) (IPMDr)
   3-Carboxy-2-hydroxy-4-methylpentanoate + NAD+ <-> 3-Carboxy-4-methyl-2-oxopentanoate + H+ + NADH  (cytosol)
   Genes: IC46_RS10110 or IC46_RS12980

23. 3-isopropylmalate dehydratase (IPPMIa), EC 4.2.1.33
   3-Carboxy-2-hydroxy-4-methylpentanoate <-> 2-Isopropylmaleate + H2O  (cytosol)
   Genes: IC46_RS21065 or (unknown gene and IC46_RS21065)

24. 2-isopropylmalate hydratase (IPPMIb), EC 4.2.1.33
   2-Isopropylmaleate + H2O <-> 3-Carboxy-3-hydroxy-4-methylpentanoate  (cytosol)
   Genes: IC46_RS21065 or (unknown gene and IC46_RS21065)

25. ketol-acid reductoisomerase (2,3-dihydroxy-3-methylbutanoate) (KARA1), EC 1.1.1.86
   (R)-2,3-Dihydroxy-3-methylbutanoate + NADP+ <-> (S)-2-Acetolactate + H+ + NADPH  (cytosol)
   Genes: IC46_RS16830

26. 2-Acetolactate pyruvate-lyase (carboxylating) (ACLS_b), EC 2.2.1.6
   (S)-2-Acetolactate + Thiamine diphosphate <-> Hydroxy ethyl Thiamin diphosphate + Pyruvate  (cytosol)
   Genes: IC46_RS16810 and IC46_RS16800

27. (S)-2-Aceto-2-hydroxybutanoate pyruvate-lyase (carboxylating) (ACHBPL), EC 2.2.1.6
   2-Oxobutanoate + Hydroxy ethyl Thiamin diphosphate <-> (S)-2-Aceto-2-hydroxybutanoate + Thiamine diphosphate  (cytosol)
   Genes: IC46_RS16810 and IC46_RS16800

28. pyruvatethiamin diphosphate acetaldehydetransferase (ACLS_a), EC 2.2.1.6
   H+ + Pyruvate + Thiamine diphosphate -> CO2 + Hydroxy ethyl Thiamin diphosphate  (cytosol)
   Genes: (IC46_RS16810 and IC46_RS16800) or (IC46_RS20365 or IC46_RS13170 or IC46_RS11770) or (IC46_RS23065 and IC46_RS23070)

29. Lipoamide synthase (LPAMS), EC 1.2.4.1
   S-Acetyldihydrolipoamide + Thiamine diphosphate -> Hydroxy ethyl Thiamin diphosphate + lipoamide  (cytosol)
   Genes: (IC46_RS11770 or IC46_RS20365 or IC46_RS13170) or (IC46_RS23065 and IC46_RS23070)

30. (S)-2-Acetolactate isomerase (ALACI), EC 5.4.99.3, 1.1.1.86
   (S)-2-Acetolactate <-> 2-Oxo-3-hydroxyisovalerate  (cytosol)
   Genes: IC46_RS16830

31. ketol-acid reductoisomerase (2,3-dihydroxy-3-methylbutanoate) (KARA3), EC 1.1.1.86
   (R)-2,3-Dihydroxy-3-methylbutanoate + NADP+ <-> 2-Oxo-3-hydroxyisovalerate + H+ + NADPH  (cytosol)
   Genes: IC46_RS16830

32. 2-Methylacetyl-CoA thiolase (MACCOAT), EC 2.3.1.16
   2-methylacetoacetyl-CoA(4-) + CoA -> Acetyl-CoA + Propanoyl-CoA  (cytosol)
   Genes: IC46_RS01065 or IC46_RS07615 or IC46_RS00240 or IC46_RS07530 or IC46_RS19080 or IC46_RS31240 or IC46_RS27190 or IC46_RS22185

33. Methylmalonyl Coenzyme A Decarboxylase (MMCD), EC 4.1.1.9
   H+ + (S)-methylmalonyl-CoA(5-) -> CO2 + Propanoyl-CoA  (cytosol)
   Genes: IC46_RS12985

34. methylmalonate-semialdehyde dehydrogenase (malonic semialdehyde) (MMSAD3), EC 1.2.1.27
   CoA + 3-oxopropanoate + NAD+ -> Acetyl-CoA + CO2 + NADH  (cytosol)
   Genes: IC46_RS07505 or IC46_RS19980

35. 3-oxoacid CoA-transferase (Succinyl-CoA: acetoacetate) (OCOAT1), EC 2.8.3.5
   Acetoacetate + Succinyl-CoA -> Acetoacetyl-CoA + Succinate  (cytosol)
   Genes: IC46_RS03860 or IC46_RS03855

Genes: IC46_RS16830, IC46_RS07500, IC46_RS07495, IC46_RS17055, IC46_RS16810, IC46_RS16800, IC46_RS20365, IC46_RS13170, IC46_RS11770, IC46_RS23065, IC46_RS23070, IC46_RS01095, IC46_RS01100, IC46_RS22820, IC46_RS17860, IC46_RS29100, IC46_RS35230, IC46_RS05280, IC46_RS04635, IC46_RS09130, IC46_RS31245, IC46_RS04620, IC46_RS33235, IC46_RS27680, IC46_RS28530, IC46_RS18595, IC46_RS25915, IC46_RS00845, IC46_RS26170, IC46_RS18605, IC46_RS07490, IC46_RS14145, IC46_RS02575, IC46_RS16560, IC46_RS26935, IC46_RS27195, IC46_RS27225, IC46_RS31235, IC46_RS00245, IC46_RS27105, IC46_RS00660, IC46_RS27230, IC46_RS21875, IC46_RS10110, IC46_RS12980, IC46_RS21065, IC46_RS01065, IC46_RS07615, IC46_RS00240, IC46_RS07530, IC46_RS19080, IC46_RS31240, IC46_RS27190, IC46_RS22185, IC46_RS05270, IC46_RS05275, IC46_RS33095, IC46_RS12985, IC46_RS07505, IC46_RS19980, IC46_RS03860, IC46_RS03855, IC46_RS05875